KBase model GCF_000024505.1: Glycerophospholipid metabolism
Organism: Anaplasma centrale str. Israel
51 reactions and 9 genes.
The model file names no subsystems; reactions are grouped by the subsystem or pathway that their identifiers have in BiGG, VMH, KEGG or MetaCyc, so a group may be only a fragment of its pathway.

- NADP + Glycerol-3-phosphate ⇌ NADPH + H+ + Glycerone-phosphate in the cytosol. sn-Glycerol-3-phosphate:NADP+ 2-oxidoreductase (EC 1.1.1.94), encoded by ACIS_RS01510.
- NAD + Glycerol-3-phosphate ⇌ NADH + H+ + Glycerone-phosphate in the cytosol. sn-Glycerol-3-phosphate:NAD+ 2-oxidoreductase (EC 1.1.1.8, 1.1.1.94), encoded by ACIS_RS01510.
- H+ + Glycerol-3-phosphate + Octadecanoyl-ACP → ACP + 1-octadecanoyl-sn-glycerol 3-phosphate in the cytosol. glycerol-3-phosphate acyltransferase (C18:0) (EC 2.3.1.15), encoded by ACIS_RS01995 and ACIS_RS00460.
- 2 H+ + Octadecanoyl-ACP + 1-octadecanoyl-sn-glycerol 3-phosphate → ACP + 1,2-dioctadecanoyl-sn-glycerol 3-phosphate in the cytosol. 1-octadecanoyl-sn-glycerol 3-phosphate O-acyltransferase (n-C18:0) (EC 2.3.1.51), encoded by ACIS_RS00710.
- CTP + 1,2-dioctadecanoyl-sn-glycerol 3-phosphate ⇌ PPi + H+ + CDP-1,2-dioctadecanoylglycerol in the cytosol. CDP-diacylglycerol synthetase (n-C18:0) (EC 2.7.7.41), encoded by ACIS_RS04760.
- L-Serine + CDP-1,2-dioctadecanoylglycerol → CMP + 2 H+ + phosphatidylserine dioctadecanoyl in the cytosol. Phosphatidylserine syntase (n-C18:0) (EC 2.7.8.8), encoded by ACIS_RS03505.
- 2 H+ + phosphatidylserine dioctadecanoyl ⇌ CO2 + phosphatidylethanolamine dioctadecanoyl in the cytosol. Phosphatidylserine decarboxylase (n-C18:0) (EC 4.1.1.65), encoded by ACIS_RS03500.
- Glycerol-3-phosphate + CDP-1,2-dioctadecanoylglycerol ⇌ CMP + Phosphatidylglycerophosphate dioctadecanoyl in the cytosol. Phosphatidylglycerol synthase (n-C18:0) (EC 2.7.8.5), encoded by ACIS_RS01145.
- H2O + Phosphatidylglycerophosphate dioctadecanoyl → Phosphate + H+ + Phosphatidylglycerol dioctadecanoyl in the cytosol. phosphatidylglycerol phosphate phosphatase (n-C18:0) (EC 3.1.3.27), encoded by ACIS_RS04105.
- Glycerol-3-phosphate + Dodecanoyl-ACP → ACP + 1-dodecanoyl-sn-glycerol 3-phosphate in the cytosol. glycerol-3-phosphate acyltransferase (C12:0) (EC 2.3.1.15), encoded by ACIS_RS01995 and ACIS_RS00460.
- H+ + Dodecanoyl-ACP + 1-dodecanoyl-sn-glycerol 3-phosphate → ACP + 1,2-didodecanoyl-sn-glycerol 3-phosphate in the cytosol. 1-tetradecanoyl-sn-glycerol 3-phosphate O-acyltransferase (n-C12:0) (EC 2.3.1.51), encoded by ACIS_RS00710.
- CTP + 1,2-didodecanoyl-sn-glycerol 3-phosphate ⇌ PPi + H+ + CDP-1,2-didodecanoylglycerol in the cytosol. CDP-diacylglycerol synthetase (n-C12:0) (EC 2.7.7.41), encoded by ACIS_RS04760.
- L-Serine + CDP-1,2-didodecanoylglycerol → CMP + 2 H+ + phosphatidylserine didodecanoyl in the cytosol. Phosphatidylserine syntase (n-C12:0) (EC 2.7.8.8), encoded by ACIS_RS03505.
- 2 H+ + phosphatidylserine didodecanoyl ⇌ CO2 + phosphatidylethanolamine didodecanoyl in the cytosol. Phosphatidylserine decarboxylase (n-C12:0) (EC 4.1.1.65), encoded by ACIS_RS03500.
- Glycerol-3-phosphate + CDP-1,2-didodecanoylglycerol ⇌ CMP + Phosphatidylglycerophosphate didodecanoyl in the cytosol. Phosphatidylglycerol synthase (n-C12:0) (EC 2.7.8.5), encoded by ACIS_RS01145.
- H2O + Phosphatidylglycerophosphate didodecanoyl → Phosphate + H+ + Phosphatidylglycerol didodecanoyl in the cytosol. phosphatidylglycerol phosphate phosphatase (n-C14:0) (EC 3.1.3.27), encoded by ACIS_RS04105.
- Glycerol-3-phosphate + Myristoyl-ACP → ACP + 1-tetradecanoyl-sn-glycerol 3-phosphate in the cytosol. glycerol-3-phosphate acyltransferase (C14:0) (EC 2.3.1.15), encoded by ACIS_RS00460 and ACIS_RS01995.
- H+ + Myristoyl-ACP + 1-tetradecanoyl-sn-glycerol 3-phosphate → ACP + 1,2-ditetradecanoyl-sn-glycerol 3-phosphate in the cytosol. 1-tetradecanoyl-sn-glycerol 3-phosphate O-acyltransferase (n-C14:0) (EC 2.3.1.51), encoded by ACIS_RS00710.
- CTP + 1,2-ditetradecanoyl-sn-glycerol 3-phosphate ⇌ PPi + H+ + CDP-1,2-ditetradecanoylglycerol in the cytosol. CDP-diacylglycerol synthetase (n-C14:0) (EC 2.7.7.41), encoded by ACIS_RS04760.
- L-Serine + CDP-1,2-ditetradecanoylglycerol → CMP + 2 H+ + phosphatidylserine ditetradecanoyl in the cytosol. Phosphatidylserine syntase (n-C14:0) (EC 2.7.8.8), encoded by ACIS_RS03505.
- 2 H+ + phosphatidylserine ditetradecanoyl ⇌ CO2 + phosphatidylethanolamine ditetradecanoyl in the cytosol. Phosphatidylserine decarboxylase (n-C14:0) (EC 4.1.1.65), encoded by ACIS_RS03500.
- Glycerol-3-phosphate + CDP-1,2-ditetradecanoylglycerol ⇌ CMP + Phosphatidylglycerophosphate ditetradecanoyl in the cytosol. Phosphatidylglycerol synthase (n-C14:0) (EC 2.7.8.5), encoded by ACIS_RS01145.
- H2O + Phosphatidylglycerophosphate ditetradecanoyl → Phosphate + H+ + Phosphatidylglycerol ditetradecanoyl in the cytosol. phosphatidylglycerol phosphate phosphatase (n-C14:0) (EC 3.1.3.27), encoded by ACIS_RS04105.
- 2 H+ + Glycerol-3-phosphate + Octadecenoyl-ACP → ACP + 1-octadec-11-enoyl-sn-glycerol 3-phosphate in the cytosol. glycerol-3-phosphate acyltransferase (C18:1) (EC 2.3.1.15), encoded by ACIS_RS00460 and ACIS_RS01995.
- H+ + Octadecenoyl-ACP + 1-octadec-11-enoyl-sn-glycerol 3-phosphate → ACP + 1,2-dioctadec-11-enoyl-sn-glycerol 3-phosphate in the cytosol. 1-octadec-7-enoyl-sn-glycerol 3-phosphate O-acyltransferase (n-C18:1) (EC 2.3.1.51), encoded by ACIS_RS00710.
- CTP + 1,2-dioctadec-11-enoyl-sn-glycerol 3-phosphate ⇌ PPi + H+ + CDP-1,2-dioctadec-11-enoylglycerol in the cytosol. CDP-diacylglycerol synthetase (n-C18:1) (EC 2.7.7.41), encoded by ACIS_RS04760.
- Glycerol-3-phosphate + CDP-1,2-dioctadec-11-enoylglycerol ⇌ CMP + Phosphatidylglycerophosphate dioctadec-11-enoyl in the cytosol. Phosphatidylglycerol synthase (n-C18:1) (EC 2.7.8.5), encoded by ACIS_RS01145.
- H2O + Phosphatidylglycerophosphate dioctadec-11-enoyl → Phosphate + H+ + Phosphatidylglycerol dioctadec-11-enoyl in the cytosol. phosphatidylglycerol phosphate phosphatase (n-C18:1) (EC 3.1.3.27), encoded by ACIS_RS04105.
- L-Serine + CDP-1,2-dioctadec-11-enoylglycerol → CMP + 2 H+ + phosphatidylserine dioctadec-11-enoyl in the cytosol. Phosphatidylserine syntase (n-C18:1) (EC 2.7.8.8), encoded by ACIS_RS03505.
- 2 H+ + phosphatidylserine dioctadec-11-enoyl ⇌ CO2 + phosphatidylethanolamine dioctadec-11-enoyl in the cytosol. Phosphatidylserine decarboxylase (n-C18:1) (EC 4.1.1.65), encoded by ACIS_RS03500.
- 2 H+ + Glycerol-3-phosphate + Tetradecenoyl-ACP → ACP + 1-tetradec-7-enoyl-sn-glycerol 3-phosphate in the cytosol. glycerol-3-phosphate acyltransferase (C14:1) (EC 2.3.1.15), encoded by ACIS_RS00460 and ACIS_RS01995.
- H+ + Tetradecenoyl-ACP + 1-tetradec-7-enoyl-sn-glycerol 3-phosphate → ACP + 1,2-ditetradec-7-enoyl-sn-glycerol 3-phosphate in the cytosol. 1-tetradec-7-enoyl-sn-glycerol 3-phosphate O-acyltransferase (n-C14:1) (EC 2.3.1.51), encoded by ACIS_RS00710.
- CTP + 1,2-ditetradec-7-enoyl-sn-glycerol 3-phosphate ⇌ PPi + H+ + CDP-1,2-ditetradec-7-enoylglycerol in the cytosol. CDP-diacylglycerol synthetase (n-C14:1) (EC 2.7.7.41), encoded by ACIS_RS04760.
- Glycerol-3-phosphate + CDP-1,2-ditetradec-7-enoylglycerol ⇌ CMP + Phosphatidylglycerophosphate ditetradec-7-enoyl in the cytosol. Phosphatidylglycerol synthase (n-C14:1) (EC 2.7.8.5), encoded by ACIS_RS01145.
- H2O + Phosphatidylglycerophosphate ditetradec-7-enoyl → Phosphate + H+ + Phosphatidylglycerol ditetradec-7-enoyl in the cytosol. phosphatidylglycerol phosphate phosphatase (n-C14:1) (EC 3.1.3.27), encoded by ACIS_RS04105.
- L-Serine + CDP-1,2-ditetradec-7-enoylglycerol → CMP + 2 H+ + phosphatidylserine ditetradec-7-enoyl in the cytosol. Phosphatidylserine syntase (n-C14:1) (EC 2.7.8.8), encoded by ACIS_RS03505.
- 2 H+ + phosphatidylserine ditetradec-7-enoyl ⇌ CO2 + phosphatidylethanolamine ditetradec-7-enoyl in the cytosol. Phosphatidylserine decarboxylase (n-C14:1) (EC 4.1.1.65), encoded by ACIS_RS03500.
- 2 H+ + Glycerol-3-phosphate + Hexadecenoyl-ACP → ACP + 1-hexadec-9-enoyl-sn-glycerol 3-phosphate in the cytosol. glycerol-3-phosphate acyltransferase (C16:1) (EC 2.3.1.15), encoded by ACIS_RS01995 and ACIS_RS00460.
- H+ + Hexadecenoyl-ACP + 1-hexadec-9-enoyl-sn-glycerol 3-phosphate → ACP + 1,2-dihexadec-9-enoyl-sn-glycerol 3-phosphate in the cytosol. 1-hexadec-7-enoyl-sn-glycerol 3-phosphate O-acyltransferase (n-C16:1) (EC 2.3.1.51), encoded by ACIS_RS00710.
- CTP + 1,2-dihexadec-9-enoyl-sn-glycerol 3-phosphate ⇌ PPi + H+ + CDP-1,2-dihexadec-9-enoylglycerol in the cytosol. CDP-diacylglycerol synthetase (n-C16:1) (EC 2.7.7.41), encoded by ACIS_RS04760.
- L-Serine + CDP-1,2-dihexadec-9-enoylglycerol → CMP + 2 H+ + phosphatidylserine dihexadec-9-enoyl in the cytosol. Phosphatidylserine syntase (n-C16:1) (EC 2.7.8.8), encoded by ACIS_RS03505.
- 2 H+ + phosphatidylserine dihexadec-9-enoyl ⇌ CO2 + phosphatidylethanolamine dihexadec-9enoyl in the cytosol. Phosphatidylserine decarboxylase (n-C16:1) (EC 4.1.1.65), encoded by ACIS_RS03500.
- Glycerol-3-phosphate + CDP-1,2-dihexadec-9-enoylglycerol ⇌ CMP + Phosphatidylglycerophosphate dihexadec-9-enoyl in the cytosol. Phosphatidylglycerol synthase (n-C16:1) (EC 2.7.8.5), encoded by ACIS_RS01145.
- H2O + Phosphatidylglycerophosphate dihexadec-9-enoyl → Phosphate + H+ + Phosphatidylglycerol dihexadec-9-enoyl in the cytosol. phosphatidylglycerol phosphate phosphatase (n-C16:1) (EC 3.1.3.27), encoded by ACIS_RS04105.
- 2 H+ + Glycerol-3-phosphate + Palmitoyl-ACP → ACP + 1-hexadecanoyl-sn-glycerol 3-phosphate in the cytosol. glycerol-3-phosphate acyltransferase (C16:0) (EC 2.3.1.15), encoded by ACIS_RS00460 and ACIS_RS01995.
- H+ + Palmitoyl-ACP + 1-hexadecanoyl-sn-glycerol 3-phosphate → ACP + 1,2-dihexadecanoyl-sn-glycerol 3-phosphate in the cytosol. 1-hexadecanoyl-sn-glycerol 3-phosphate O-acyltransferase (n-C16:0) (EC 2.3.1.51), encoded by ACIS_RS00710.
- CTP + 1,2-dihexadecanoyl-sn-glycerol 3-phosphate ⇌ PPi + H+ + CDP-1,2-dihexadecanoylglycerol in the cytosol. CDP-diacylglycerol synthetase (n-C16:0) (EC 2.7.7.41), encoded by ACIS_RS04760.
- Glycerol-3-phosphate + CDP-1,2-dihexadecanoylglycerol ⇌ CMP + Phosphatidylglycerophosphate dihexadecanoyl in the cytosol. Phosphatidylglycerol synthase (n-C16:0) (EC 2.7.8.5), encoded by ACIS_RS01145.
- H2O + Phosphatidylglycerophosphate dihexadecanoyl → Phosphate + H+ + Phosphatidylglycerol dihexadecanoyl in the cytosol. phosphatidylglycerol phosphate phosphatase (n-C16:0) (EC 3.1.3.27), encoded by ACIS_RS04105.
- L-Serine + CDP-1,2-dihexadecanoylglycerol → CMP + 2 H+ + phosphatidylserine dihexadecanoyl in the cytosol. Phosphatidylserine syntase (n-C16:0) (EC 2.7.8.8), encoded by ACIS_RS03505.
- 2 H+ + phosphatidylserine dihexadecanoyl ⇌ CO2 + phosphatidylethanolamine dihexadecanoyl in the cytosol. Phosphatidylserine decarboxylase (n-C16:0) (EC 4.1.1.65), encoded by ACIS_RS03500.